bin26_SPAdes_re-assembly_contigs.fa_assembly.RAST.mdl (vicru93/Community-scale-metabolic-modelling-in-AD): Cofactor and Prosthetic Group Biosynthesis
Organism: an organism or community that the file does not name
6 reactions and 4 genes.
The model file names no subsystems; reactions are grouped by the subsystem or pathway that their identifiers have in BiGG, VMH, KEGG or MetaCyc, so a group may be only a fragment of its pathway.

reaction | equation | compartment | EC | gene rule | PMID
rxn08380_c0: 1-Deoxy-D-xylulose kinase | ATP + 1-Deoxy-D-xylulose => ADP + H+ + 1-deoxy-D-xylulose5-phosphate | cytosol | 2.7.1.- | bin26_SPAdes_re-assembly_contigs.fa_assembly.RAST.CDS.1036_mRNA and bin26_SPAdes_re-assembly_contigs.fa_assembly.RAST.CDS.1548 and bin26_SPAdes_re-assembly_contigs.fa_assembly.RAST.CDS.1036 and bin26_SPAdes_re-assembly_contigs.fa_assembly.RAST.CDS.1548_mRNA | -
rxn09043_c0: 2-octaprenyl-6-methoxyphenol hydroxylase (anaerobic) | 2-Octaprenyl-6-methoxyphenol + 3 H2O + 2 ATP + NAD => 2-Octaprenyl-6-methoxy-1,4-benzoquinol + NADH + 2 ADP + 2 Phosphate + 3 H+ | cytosol | - | - | -
rxn09180_c0: protoporphyrinogen oxidase (anaerobic) | ProtoporphyrinogenIX + 3 Fumarate => Protoporphyrin + 3 Succinate | cytosol | 1.3.3.4 | - | -
rxn10094_c0: S-adenosylmethione:2-demethylmenaquinone methyltransferase | S-Adenosyl-L-methionine + 2-Demethylmenaquinone 8 => S-Adenosyl-homocysteine + H+ + Menaquinone 8 | cytosol | - | - | -
rxn09041_c0: 2-Octaprenyl-3-methyl-6-methoxy-1,4-benzoquinol hydroxylase (anaerobic) | 2-Octaprenyl3-methyl-6-methoxy- 1,4-benzoquinol + 3 H2O + 2 ATP + NAD => NADH + 2 ADP + 2 Phosphate + 3 H+ + 2-Octaprenyl-3-methyl-5-hydroxy-6-methoxy-1,4-benzoquinol | cytosol | - | - | -
rxn09045_c0: 2-Octaprenylphenol hydroxylase (anaerobic) | 2-Octaprenylphenol + 3 H2O + 2 ATP + NAD => 2-Octaprenyl-6-hydroxyphenol + NADH + 2 ADP + 2 Phosphate + 3 H+ | cytosol | - | - | -

Genes: bin26_SPAdes_re-assembly_contigs.fa_assembly.RAST.CDS.1036_mRNA, bin26_SPAdes_re-assembly_contigs.fa_assembly.RAST.CDS.1548, bin26_SPAdes_re-assembly_contigs.fa_assembly.RAST.CDS.1036, bin26_SPAdes_re-assembly_contigs.fa_assembly.RAST.CDS.1548_mRNA